Reactions with no subsystem in Saccharomyces cerevisiae S288C (part 132 of 132)
Subsystem of modelSCE_BGL (edkerk/pcSecYeastSpecies), a genome-scale metabolic model of Saccharomyces cerevisiae S288C. It holds 21256 reactions and 874 genes.

21256. r_BGL_peptide_translation
   1854 H2O + 927 ATP + 927 GTP + 41 Ala-tRNA(Ala) + 20 Arg-tRNA(Arg) + 19 Asn-tRNA(Asn) + 20 Asp-tRNA(Asp) + Cys-tRNA(Cys) + 10 Gln-tRNA(Gln) + 39 Glu-tRNA(Glu) + 26 Gly-tRNA(Gly) + 9 His-tRNA(His) + 30 Ile-tRNA(Ile) + 43 Leu-tRNA(Leu) + 39 Lys-tRNA(Lys) + 11 Met-tRNA(Met) + 31 Phe-tRNA(Phe) + 20 Pro-tRNA(Pro) + 22 Ser-tRNA(Ser) + 15 Thr-tRNA(Thr) + 15 Trp-tRNA(Trp) + 29 Tyr-tRNA(Tyr) + 23 Val-tRNA(Val) => 1854 H+ + 1854 phosphate + 927 ADP + 927 GDP + 41 tRNA(Ala) + 20 tRNA(Arg) + 19 tRNA(Asn) + 20 tRNA(Asp) + tRNA(Cys) + 10 tRNA(Gln) + 39 tRNA(Glu) + 26 tRNA(Gly) + 9 tRNA(His) + 30 tRNA(Ile) + 43 tRNA(Leu) + 39 tRNA(Lys) + 11 tRNA(Met) + 31 tRNA(Phe) + 20 tRNA(Pro) + 22 tRNA(Ser) + 15 tRNA(Thr) + 15 tRNA(Trp) + 29 tRNA(Tyr) + 23 tRNA(Val) + BGL_peptide  (cytoplasm)